Drug metabolism - other enzymes in Porphyromonas somerae (metagenomic species pangenome msp_1158)
Subsystem of Gut microbiome atlas model msp_1158, a genome-scale metabolic model of Porphyromonas somerae (metagenomic species pangenome msp_1158). It holds 10 reactions.
The model file names no subsystems; reactions are grouped by the subsystem or pathway that their identifiers have in BiGG, VMH, KEGG or MetaCyc, so a group may be only a fragment of its pathway.

1. 5'-deoxy-5-fluorocytidine aminohydrolase (rxn11749), EC 3.5.4.5
   NH3 + Doxifluridine → H2O + H+ + 5'-Deoxy-5-fluorocytidine  (cytosol)

2. 5-fluorouridine:phosphate alpha-D-ribosyltransferase (rxn11757), EC 2.4.2.3
   Ribose 1-phosphate + 5-FU ⇌ Phosphate + H+ + 5-Fluorouridine  (cytosol)

3. ATP:5-fluorouridine 5'-phosphotransferase (rxn11760), EC 2.7.1.48
   ATP + 5-Fluorouridine ⇌ ADP + 5-Fluorouridine monophosphate  (cytosol)

4. 5-fluorouridine monophosphate:diphosphate (rxn11759), EC 2.4.2.10
   PRPP + 5-FU → PPi + 5-Fluorouridine monophosphate  (cytosol)

5. ATP:5-fluorodeoxyuridine 5'-phosphotransferase (rxn11761), EC 2.7.1.21
   ATP + Floxuridine → ADP + 5-Fluorodeoxyuridine monophosphate  (cytosol)

6. 6-thioinosine 5'-monophosphate:diphosphate (rxn11765), EC 2.4.2.8
   PRPP + Mercaptopurine ⇌ PPi + 6-Thioinosine 5'-monophosphate  (cytosol)

7. 6-thioinosine 5'-monophosphate:NAD+ oxidoreductase (rxn11768), EC 1.1.1.205
   H2O + NAD + 6-Thioinosine 5'-monophosphate ⇌ NADH + H+ + 6-Thioxanthine 5'-monophosphate  (cytosol)

8. 6-methylthiopurine 5'-monophosphate ribonucleotide:diphosphate (rxn11766), EC 2.4.2.8
   PRPP + 6-Methylmercaptopurine → PPi + 6-Methylthioinosine-5'-monophosphate  (cytosol)

9. 6-thioguanosine monophosphate:diphosphate (rxn11773), EC 2.4.2.8
   PRPP + Thioguanine ⇌ PPi + 6-Thioguanosine monophosphate  (cytosol)

10. 6-thioxanthine 5'-monophosphate:L-glutamine amido-ligase (rxn11772), EC 6.3.5.2
   PPi + AMP + L-Glutamate + H+ + 6-Thioguanosine monophosphate → H2O + ATP + L-Glutamine + 6-Thioxanthine 5'-monophosphate  (cytosol)